Galactose metabolism in Salmonella enterica subsp enterica serovar Newport str Levine 1
Subsystem of AGORA2 Salmonella enterica subsp enterica serovar Newport str Levine 1, a genome-scale metabolic model of Salmonella enterica subsp enterica serovar Newport str Levine 1, version 2.01. It holds 12 reactions and 19 genes.

reaction | equation | compartment | EC | gene rule | PMID
galactose-6-phosphate isomerase | 6-Phospho-D-galactose ⇌ D-Tagatose 6-phosphate | cytosol | 5.3.1.26 | SEENLE01_RS20090 or WP_000151687.1 | -
Galactitol-1-phosphate dehydrogenase | Galactitol 1-phosphate + NAD+ ⇌ H+ + NADH + D-Tagatose 6-phosphate | cytosol | 1.1.1.251 | (SEENLE01_RS02945 or WP_000844173.1) or (WP_000844173.1 or SEENLE01_RS02945) | -
galactonate dehydratase | D-Galactonate → 2-Dehydro-3-deoxy-D-galactonate + H2O | cytosol | 4.2.1.6 | SEENLE01_RS00060 or SEENLE01_RS00060 | -
2-dehydro-3-deoxygalactonokinase | 2-Dehydro-3-deoxy-D-galactonate + ATP → 2-Dehydro-3-deoxy-D-galactonate 6-phosphate + ADP + H+ | cytosol | 2.7.1.58 | SEENLE01_RS00050 | -
2-dehydro-3-deoxy-6-phosphogalactonate aldolase | 2-Dehydro-3-deoxy-D-galactonate 6-phosphate ⇌ Glyceraldehyde 3-phosphate + Pyruvate | cytosol | 4.1.2.21 | SEENLE01_RS00055 or SEENLE01_RS03250 | -
Galactokinase | ATP + D-Galactose → ADP + D-galactopyranose 1-phosphate + H+ | cytosol | 2.7.1.6 | SEENLE01_RS16230 or WP_001049370.1 | -
Galactose-1-Phosphate Uridylyltransferase | D-galactopyranose 1-phosphate + H+ + UTP ⇌ Diphosphate + UDP-D-galactose(2-) | cytosol | 2.7.7.10, 2.7.7.64 | WP_000187475.1 or SEENLE01_RS16225 | -
UDPglucose 4-Epimerase | UDPglucose ⇌ UDP-D-galactose(2-) | cytosol | 5.1.3.2 | WP_001265465.1 or SEENLE01_RS16220 | -
UDPglucose-Hexose-1-Phosphate Uridylyltransferase | D-galactopyranose 1-phosphate + UDPglucose ⇌ D-Glucose 1-phosphate + UDP-D-galactose(2-) | cytosol | 2.7.7.12 | - | -
UTP-Glucose-1-Phosphate Uridylyltransferase | D-Glucose 1-phosphate + H+ + UTP ⇌ Diphosphate + UDPglucose | cytosol | 2.7.7.9 | WP_000981469.1 or SEENLE01_RS10820 or WP_000729450.1 or SEENLE01_RS08865 | -
galactitol-1-phosphate:NAD+ oxidoreductase | Galactitol 1-phosphate + NAD+ ⇌ L-Tagatose 6-phosphate + NADH | cytosol | - | WP_000844173.1 or SEENLE01_RS02945 | -
1,4-Lactone hydroxyacylhydrolase | 1,4-Lactone + H2O ⇌ 4-Hydroxyacid + H+ | cytosol | - | WP_000560527.1 | -

Genes: SEENLE01_RS00050, SEENLE01_RS00055, SEENLE01_RS03250, SEENLE01_RS20090, WP_000151687.1, SEENLE01_RS00060, SEENLE01_RS16230, WP_001049370.1, WP_000187475.1, SEENLE01_RS16225, WP_000981469.1, SEENLE01_RS10820, WP_000729450.1, SEENLE01_RS08865, SEENLE01_RS02945, WP_000844173.1, WP_000560527.1, WP_001265465.1, SEENLE01_RS16220